filtered-Reactions.tbl (DriesClose/Validation-PaRMMoSaHN): seleno-amino acid detoxification and volatilization I
Organism: an organism or community that the file does not name
4 reactions and 2 genes.

1. L-methionine methanethiol-lyase (deaminating;2-oxobutanoate-forming), EC 4.4.1.11
   H2O + L-Methionine → NH3 + MTTL + 2-Oxobutyrate  (cytosol)
   Genes: OCPOBL_12685 or OCPOBL_19715

2. Selenomethionine methanethiol-lyase (deaminating), EC 4.4.1.11
   H2O + Selenomethionine ⇌ NH3 + 2-Oxobutyrate + Methaneselenol  (cytosol)
   Genes: OCPOBL_12685 or OCPOBL_19715

3. L-methionine methanethiol-lyase, EC 4.4.1.11
   L-Methionine ⇌ MTTL + 2-Aminobut-2-enoate  (cytosol)
   Genes: OCPOBL_12685 or OCPOBL_19715

4. 2-Aminobut-2-enoate aminohydrolase (spontaneous), EC 4.4.1.2
   H2O + 2-Aminobut-2-enoate → NH3 + 2-Oxobutyrate  (cytosol)
   Genes: OCPOBL_12685 or OCPOBL_19715

Genes: OCPOBL_12685, OCPOBL_19715